AGORA 1.03 Bacteroides xylanisolvens SD CC 1b: Pyruvate metabolism
Organism: Bacteroides xylanisolvens SD CC 1b
14 reactions and 18 genes.

1. alcohol dehydrogenase (glycerol) (ALCD19), EC 1.1.1.21, 1.1.1.72
   D-Glyceraldehyde + H+ + NADH <=> Glycerol + NAD+  (cytosol)
   Genes: 702447.3.peg.1488 or 702447.3.peg.4666

2. alcohol dehydrogenase (butanol) (ALCD4), EC 1.1.1, 1.1.1.-
   butanol + NAD+ <=> Butanal + H+ + NADH  (cytosol)
   Genes: 702447.3.peg.1246

3. D-Lactate dehydrogenase irreversible (D_LACD)
   2 Ferricytochrome c + (R)-lactate => 2 Ferrocytochrome C + 2 H+ + pyruvate  (cytosol)
   Genes: 702447.3.peg.3943

4. D-Lactate Dehydrogenase (LDH_D), EC 1.1.1.28
   (R)-lactate + NAD+ <=> H+ + NADH + pyruvate  (cytosol)
   Genes: 702447.3.peg.3943

5. pyruvate formate lyase (PFL), EC 2.3.1.54
   CoA + pyruvate => Acetyl-CoA + Formate  (cytosol)
   Genes: 702447.3.peg.1690 and 702447.3.peg.1691 and 702447.3.peg.2173

6. Acetyl-CoA:carbon-dioxide ligase (ADP-forming) (ACCOACL)
   Acetyl-CoA + Carboxybiotin-carboxyl-carrier protein => Holocarboxylase (biotin covalent bound to Lys residue of apoC) + Malonyl-CoA  (cytosol)
   Genes: 702447.3.peg.3785 or 702447.3.peg.4050

7. Pyruvate-flavodoxin oxidoreductase (EC 1.2.7.-) (POR4)
   Acetyl-CoA + CO2 + Reduced ferredoxin <=> CoA + Oxidized ferredoxin + H+ + pyruvate  (cytosol)
   Genes: 702447.3.peg.305

8. pyruvate oxidase (POX)
   H2O + pyruvate + Ubiquinone-8 => acetate + CO2 + Ubiquinol-8  (cytosol)
   Genes: 702447.3.peg.263

9. acetate kinase (ACKr), EC 2.7.2.1, 2.7.2.15
   acetate + ATP <=> Acetyl phosphate + ADP  (cytosol)
   Genes: 702447.3.peg.1274

10. phosphotransacetylase (PTAr), EC 2.3.1.8
   Acetyl-CoA + phosphate <=> Acetyl phosphate + CoA  (cytosol)
   Genes: 702447.3.peg.1273

11. D-lactate dehydrogenase (LDH_D2)
   (R)-lactate + Ubiquinone-8 => pyruvate + Ubiquinol-8  (cytosol)
   Genes: 702447.3.peg.3943

12. Malic Enzyme (NADP) (ME2), EC 1.1.1.40
   (S)-malate(2-) + NADP+ => CO2 + NADPH + pyruvate  (cytosol)
   Genes: 702447.3.peg.3920

13. Methylglyoxal Synthase (MGSA), EC 4.2.3.3
   Dihydroxyacetone phosphate => methylglyoxal + phosphate  (cytosol)
   Genes: 702447.3.peg.2018 or (702447.3.peg.4758 and 702447.3.peg.4759)

14. Lactoylglutathione Lyase (LGTHL), EC 4.4.1.5
   Reduced glutathione + methylglyoxal => (R)-S-lactoylglutathionate(1-)  (cytosol)
   Genes: 702447.3.peg.2786

Genes: 702447.3.peg.3785, 702447.3.peg.4050, 702447.3.peg.1274, 702447.3.peg.1488, 702447.3.peg.4666, 702447.3.peg.1246, 702447.3.peg.3943, 702447.3.peg.2786, 702447.3.peg.3920, 702447.3.peg.2018, 702447.3.peg.4758, 702447.3.peg.4759, 702447.3.peg.1690, 702447.3.peg.1691, 702447.3.peg.2173, 702447.3.peg.305, 702447.3.peg.263, 702447.3.peg.1273